Terpenoid backbone biosynthesis in Caulobacter vibrioides CB15
Subsystem of Caulobacter crescentus CB15 (ModelSEED/ProjectNotebooks), a genome-scale metabolic model of Caulobacter vibrioides CB15. It holds 12 reactions and 7 genes.
The model file names no subsystems; reactions are grouped by the subsystem or pathway that their identifiers have in BiGG, VMH, KEGG or MetaCyc, so a group may be only a fragment of its pathway.

- 1-Hydroxy-2-methyl-2-butenyl 4-diphosphate + NADPH + H+ -> NADP + DMAPP + H2O in the cytosol. dimethyallyl diphosphate:NADP+ oxidoreductase (EC 1.17.1.2), encoded by peg_3335.
- DMAPP + Isopentenyldiphosphate -> PPi + Geranyldiphosphate in the cytosol. Dimethylallyl-diphosphate:isopentenyl-diphosphate (EC 2.5.1.1), encoded by peg_2052 or peg_2096.
- Geranyldiphosphate + Isopentenyldiphosphate -> PPi + Farnesyldiphosphate in the cytosol. Geranyl-diphosphate:isopentenyl-diphosphate geranyltrans-transferase (EC 2.5.1.10), encoded by peg_2052 or peg_2096.
- Farnesyldiphosphate + Isopentenyldiphosphate -> PPi + Geranylgeranyl diphosphate in the cytosol. trans,trans-Farnesyl-diphosphate:isopentenyl-diphosphate (EC 2.5.1.29), encoded by peg_2052 or peg_2096.
- 1-Hydroxy-2-methyl-2-butenyl 4-diphosphate + NADPH + H+ -> NADP + H2O + Isopentenyldiphosphate in the cytosol. isopentenyl-diphosphate:NAD(P)+ oxidoreductase (EC 1.17.1.2), encoded by peg_3335.
- trans,trans,cis-Geranylgeranyl diphosphate + 7 Isopentenyldiphosphate -> 7 PPi + Bactoprenyl diphosphate in the cytosol. di-trans,poly-cis-Decaprenyl-diphosphate:isopentenyl-diphosphate (EC 2.5.1.31), encoded by peg_1906.
- NADH + 1-Hydroxy-2-methyl-2-butenyl 4-diphosphate + H+ -> NAD + H2O + Isopentenyldiphosphate in the cytosol. 1-hydroxy-2-methyl-2-(E)-butenyl 4-diphosphate reductase (ipdp) (EC 1.17.1.2), encoded by peg_3335.
- NADP + 2-C-methyl-D-erythritol4-phosphate <-> 1-deoxy-D-xylulose5-phosphate + NADPH + H+ in the cytosol. 1-Deoxy-D-xylulose-5-phosphate isomeroreductase (EC 1.1.1.267), encoded by peg_1904.
- NADH + 1-Hydroxy-2-methyl-2-butenyl 4-diphosphate + H+ -> NAD + DMAPP + H2O in the cytosol. 1-hydroxy-2-methyl-2-(E)-butenyl 4-diphosphate reductase (dmpp) (EC 1.17.1.2), encoded by peg_3335.
- CTP + 2-C-methyl-D-erythritol4-phosphate <-> PPi + 4--cytidine5-diphospho-2-C-methyl-D-erythritol in the cytosol. CTP: 2-C-Methyl-D-erythritol 4-phosphate cytidylyltransferase (EC 2.7.7.60), encoded by peg_1726.
- 4--cytidine5-diphospho-2-C-methyl-D-erythritol + ATP <-> ADP + 2-phospho-4--cytidine5-diphospho-2-C-methyl-D-erythritol in the cytosol. ATP: 4-(Cytidine 5'-diphospho)-2-C-methyl-D-erythritol (EC 2.7.1.148), encoded by peg_1329.
- 2-phospho-4--cytidine5-diphospho-2-C-methyl-D-erythritol <-> CMP + 2-C-methyl-D-erythritol2-4-cyclodiphosphate in the cytosol. 2-Phospho-4-(cytidine 5'-diphospho)-2-C-methyl-D-erythritol (EC 4.6.1.12), encoded by peg_1726.